A KEGG organism pathway
Organism: Sphingomonas daechungensis (Prokaryotes > Bacteria > Alphaproteobacteria > Sphingomonas)
Projected from a reference pathway through KEGG orthologs, so not all of it need apply to this organism.
Only part of this genome's gene assignments is listed here.

## Reaction sequence 1
1. L-Glutamate => N-Acetyl-L-glutamate. Acetyl-CoA + L-Glutamate <=> CoA + N-Acetyl-L-glutamate (R00259, EC 2.3.1.1). Catalysed by glutamate N-acetyltransferase / amino-acid N-acetyltransferase: argJ (H9L15_03300).
2. N-Acetyl-L-glutamate => N-Acetyl-L-glutamate 5-phosphate. ATP + N-Acetyl-L-glutamate <=> ADP + N-Acetyl-L-glutamate 5-phosphate (R02649, EC 2.7.2.8). Catalysed by acetylglutamate kinase: argB (H9L15_03305).
3. N-Acetyl-L-glutamate 5-phosphate => N-Acetyl-L-glutamate 5-semialdehyde. N-Acetyl-L-glutamate 5-semialdehyde + Orthophosphate + NADP+ <=> N-Acetyl-L-glutamate 5-phosphate + NADPH + H+ (R03443, EC 1.2.1.38). Catalysed by N-acetyl-gamma-glutamyl-phosphate reductase: argC (H9L15_03295).
4. N-Acetyl-L-glutamate 5-semialdehyde => N-Acetylornithine. N-Acetylornithine + 2-Oxoglutarate <=> N-Acetyl-L-glutamate 5-semialdehyde + L-Glutamate (R02283, EC 2.6.1.11). Catalysed by acetylornithine/N-succinyldiaminopimelate aminotransferase: H9L15_00160.
5. N-Acetylornithine => L-Ornithine. N-Acetylornithine + L-Glutamate <=> L-Ornithine + N-Acetyl-L-glutamate (R02282, EC 2.3.1.35). Catalysed by glutamate N-acetyltransferase / amino-acid N-acetyltransferase: argJ.

## Reaction sequence 2
1. L-Serine => O-Acetyl-L-serine. L-Serine + Acetyl-CoA <=> O-Acetyl-L-serine + CoA (R00586, EC 2.3.1.30). Catalysed by serine O-acetyltransferase: H9L15_13610.
2. O-Acetyl-L-serine + Hydrogen sulfide => L-Cysteine. O-Acetyl-L-serine + Hydrogen sulfide <=> L-Cysteine + Acetate (R00897, EC 2.5.1.47). Catalysed by cysteine synthase: cysK (H9L15_01890).

## Reaction sequence 3 (genes listed for only part of it)
1. Pyruvate => (S)-2-Acetolactate. (S)-2-Acetolactate + CO2 <=> 2 Pyruvate (R00226, EC 2.2.1.6). Catalysed by acetolactate synthase I/II/III large subunit: H9L15_01025, H9L15_13885; acetolactate synthase II small subunit: H9L15_01030.
2. (S)-2-Acetolactate <=> 3-Hydroxy-3-methyl-2-oxobutanoic acid (R05071, EC 1.1.1.86). Catalysed by ketol-acid reductoisomerase: ilvC (H9L15_01020), ilvC (H9L15_09960).
3. 3-Hydroxy-3-methyl-2-oxobutanoic acid => (R)-2,3-Dihydroxy-3-methylbutanoate. (R)-2,3-Dihydroxy-3-methylbutanoate + NADP+ <=> 3-Hydroxy-3-methyl-2-oxobutanoic acid + NADPH + H+ (R04440, EC 1.1.1.86). Catalysed by ketol-acid reductoisomerase: ilvC.
* Alternative to steps 2-3: (S)-2-Acetolactate => (R)-2,3-Dihydroxy-3-methylbutanoate. (R)-2,3-Dihydroxy-3-methylbutanoate + NADP+ <=> (S)-2-Acetolactate + NADPH + H+ (R04439, EC 1.1.1.86). Catalysed by ketol-acid reductoisomerase: ilvC.
4. (R)-2,3-Dihydroxy-3-methylbutanoate => 3-Methyl-2-oxobutanoic acid. Reaction R04441.
5. 3-Methyl-2-oxobutanoic acid <=> L-Valine. L-Valine + 2-Oxoglutarate <=> 3-Methyl-2-oxobutanoic acid + L-Glutamate (R01214, EC 2.6.1.42). Catalysed by branched-chain amino acid aminotransferase: H9L15_12175.
6. New starting compound: 2-Oxobutanoate => (S)-2-Aceto-2-hydroxybutanoate. Pyruvate + 2-Oxobutanoate <=> (S)-2-Aceto-2-hydroxybutanoate + CO2 (R08648, EC 2.2.1.6). Catalysed by acetolactate synthase I/II/III large subunit: H9L15_01025, H9L15_13885; acetolactate synthase II small subunit: H9L15_01030.
7. (S)-2-Aceto-2-hydroxybutanoate <=> (R)-3-Hydroxy-3-methyl-2-oxopentanoate (R05069, EC 1.1.1.86). Catalysed by ketol-acid reductoisomerase: ilvC.
8. (R)-3-Hydroxy-3-methyl-2-oxopentanoate => (R)-2,3-Dihydroxy-3-methylpentanoate. (R)-2,3-Dihydroxy-3-methylpentanoate + NADP+ <=> (R)-3-Hydroxy-3-methyl-2-oxopentanoate + NADPH + H+ (R05068, EC 1.1.1.86). Catalysed by ketol-acid reductoisomerase: ilvC.
9. (R)-2,3-Dihydroxy-3-methylpentanoate => (S)-3-Methyl-2-oxopentanoic acid. Reaction R05070.
10. (S)-3-Methyl-2-oxopentanoic acid <=> L-Isoleucine. L-Isoleucine + 2-Oxoglutarate <=> (S)-3-Methyl-2-oxopentanoic acid + L-Glutamate (R02199, EC 2.6.1.42). Catalysed by branched-chain amino acid aminotransferase: H9L15_12175.

## Reaction sequence 4 (genes listed for only part of it)
1. L-Aspartate => 4-Phospho-L-aspartate. Reaction R00480.
2. 4-Phospho-L-aspartate => L-Aspartate 4-semialdehyde. L-Aspartate 4-semialdehyde + Orthophosphate + NADP+ <=> 4-Phospho-L-aspartate + NADPH + H+ (R02291, EC 1.2.1.11). Catalysed by aspartate-semialdehyde dehydrogenase: H9L15_11200.
3. L-Aspartate 4-semialdehyde => L-Homoserine. L-Homoserine + NAD+ <=> L-Aspartate 4-semialdehyde + NADH + H+ (R01773, EC 1.1.1.3). Catalysed by homoserine dehydrogenase: H9L15_01000. Alternatively: L-Homoserine + NADP+ <=> L-Aspartate 4-semialdehyde + NADPH + H+ (R01775, EC 1.1.1.3). Catalysed by homoserine dehydrogenase: H9L15_01000.
4. L-Homoserine => O-Succinyl-L-homoserine. Succinyl-CoA + L-Homoserine <=> CoA + O-Succinyl-L-homoserine (R01777, EC 2.3.1.46). Catalysed by homoserine O-acetyltransferase/O-succinyltransferase: H9L15_00915.
5. O-Succinyl-L-homoserine => L-Cystathionine. O-Succinyl-L-homoserine + L-Cysteine <=> L-Cystathionine + Succinate (R03260, EC 2.5.1.48). Catalysed by cystathionine gamma-synthase: H9L15_00910.
6. From the product of step 3: L-Homoserine => O-Phospho-L-homoserine. ATP + L-Homoserine <=> ADP + O-Phospho-L-homoserine (R01771, EC 2.7.1.39). Catalysed by homoserine kinase: H9L15_01005.
7. O-Phospho-L-homoserine => L-Cystathionine. Reaction R13363.
8. L-Cystathionine => L-Homocysteine. L-Cystathionine + H2O <=> L-Homocysteine + Ammonia + Pyruvate (R01286, EC 4.4.1.13). Catalysed by cysteine-S-conjugate beta-lyase: metC (H9L15_12285).
9. L-Homocysteine => L-Methionine. 5-Methyltetrahydrofolate + L-Homocysteine <=> Tetrahydrofolate + L-Methionine (R00946, EC 2.1.1.13). Catalysed by 5-methyltetrahydrofolate--homocysteine methyltransferase: H9L15_02750, metH (H9L15_02755).

## Reaction sequence 5 (genes listed for only part of it)
1. D-Fructose 6-phosphate + D-Glyceraldehyde 3-phosphate <=> D-Erythrose 4-phosphate + D-Xylulose 5-phosphate (R01067, EC 2.2.1.1). Catalysed by transketolase: tkt (H9L15_09200).
2. D-Erythrose 4-phosphate + D-Fructose 6-phosphate <=> Sedoheptulose 7-phosphate + D-Glyceraldehyde 3-phosphate. Reaction R08575.
3. Sedoheptulose 7-phosphate + D-Glyceraldehyde 3-phosphate <=> D-Ribose 5-phosphate + D-Xylulose 5-phosphate (R01641, EC 2.2.1.1). Catalysed by transketolase: tkt.
4. D-Xylulose 5-phosphate <=> D-Ribulose 5-phosphate. D-Ribulose 5-phosphate <=> D-Xylulose 5-phosphate (R01529, EC 5.1.3.1). Catalysed by ribulose-phosphate 3-epimerase: H9L15_06640.
5. D-Ribulose 5-phosphate <=> D-Ribose 5-phosphate. D-Ribose 5-phosphate <=> D-Ribulose 5-phosphate (R01056, EC 5.3.1.6). Catalysed by ribose 5-phosphate isomerase B: rpiB (H9L15_08920).

## Reaction sequence 6 (genes listed for only part of it)
1. Ammonia => Carbamoyl phosphate. Reaction R00149.
2. Carbamoyl phosphate + L-Ornithine => L-Citrulline. Carbamoyl phosphate + L-Ornithine <=> Orthophosphate + L-Citrulline (R01398, EC 2.1.3.3). Catalysed by ornithine carbamoyltransferase: argF (H9L15_03310).
3. L-Citrulline + L-Aspartate => N-(L-Arginino)succinate. Reaction R01954.
4. N-(L-Arginino)succinate => L-Arginine + Fumarate. N-(L-Arginino)succinate <=> Fumarate + L-Arginine (R01086, EC 4.3.2.1). Catalysed by argininosuccinate lyase: argH (H9L15_03320).
5. L-Arginine => L-Ornithine + Urea. L-Arginine + H2O <=> L-Ornithine + Urea (R00551, EC 3.5.3.1). Catalysed by arginase: H9L15_13715.

## Reaction sequence 7 (genes listed for only part of it)
1. Chorismate => Prephenate. Reaction R01715.
2. Prephenate => Phenylpyruvate. Prephenate <=> Phenylpyruvate + H2O + CO2 (R01373, EC 4.2.1.51). Catalysed by prephenate dehydratase: H9L15_00955.
3. Phenylpyruvate => L-Phenylalanine. L-Phenylalanine + 2-Oxoglutarate <=> Phenylpyruvate + L-Glutamate (R00694, EC 2.6.1.57, 2.6.1.9). Catalysed by histidinol-phosphate aminotransferase: H9L15_01185; aromatic-amino-acid transaminase: H9L15_12840.

## Reaction sequence 8 (genes listed for only part of it)
1. Oxaloacetate + Acetyl-CoA => Citrate. Reaction R00351.
2. Citrate => Isocitrate. Citrate <=> cis-Aconitate + H2O (R01325, EC 4.2.1.3). Catalysed by aconitate hydratase A / 2-methylisocitrate dehydratase: acnA (H9L15_04830). Then: Isocitrate <=> cis-Aconitate + H2O (R01900, EC 4.2.1.3). Catalysed by aconitate hydratase A / 2-methylisocitrate dehydratase: acnA. Alternatively: Citrate <=> Isocitrate (R01324, EC 4.2.1.3). Catalysed by aconitate hydratase A / 2-methylisocitrate dehydratase: acnA.
3. Isocitrate => 2-Oxoglutarate. Isocitrate + NADP+ <=> Oxalosuccinate + NADPH + H+ (R01899, EC 1.1.1.42). Catalysed by isocitrate dehydrogenase: H9L15_10305. Then: Oxalosuccinate <=> 2-Oxoglutarate + CO2 (R00268, EC 1.1.1.42). Catalysed by isocitrate dehydrogenase: H9L15_10305. Alternatively: Isocitrate + NADP+ <=> 2-Oxoglutarate + CO2 + NADPH + H+ (R00267, EC 1.1.1.42). Catalysed by isocitrate dehydrogenase: H9L15_10305.

## Further reactions
* N-Succinyl-2-L-amino-6-oxoheptanedioate => N-Succinyl-LL-2,6-diaminoheptanedioate. N-Succinyl-LL-2,6-diaminoheptanedioate + 2-Oxoglutarate <=> N-Succinyl-2-L-amino-6-oxoheptanedioate + L-Glutamate (R04475, EC 2.6.1.17). Catalysed by acetylornithine/N-succinyldiaminopimelate aminotransferase: H9L15_00160.
* Phosphoenolpyruvate + D-Erythrose 4-phosphate => 2-Dehydro-3-deoxy-D-arabino-heptonate 7-phosphate. Phosphoenolpyruvate + D-Erythrose 4-phosphate + H2O <=> 2-Dehydro-3-deoxy-D-arabino-heptonate 7-phosphate + Orthophosphate (R01826, EC 2.5.1.54). Catalysed by 3-deoxy-7-phosphoheptulonate synthase: H9L15_00965.
* Shikimate => Shikimate 3-phosphate. ATP + Shikimate <=> ADP + Shikimate 3-phosphate (R02412, EC 2.7.1.71). Catalysed by shikimate kinase: H9L15_01205.
* 5-O-(1-Carboxyvinyl)-3-phosphoshikimate => Chorismate. 5-O-(1-Carboxyvinyl)-3-phosphoshikimate <=> Chorismate + Orthophosphate (R01714, EC 4.2.3.5). Catalysed by chorismate synthase: aroC (H9L15_00950).
* D-Glyceraldehyde 3-phosphate <=> 3-Phospho-D-glyceroyl phosphate. D-Glyceraldehyde 3-phosphate + Orthophosphate + NAD+ <=> 3-Phospho-D-glyceroyl phosphate + NADH + H+ (R01061, EC 1.2.1.12). Catalysed by glyceraldehyde 3-phosphate dehydrogenase (phosphorylating): gap (H9L15_09205).
* 3-Phospho-D-glyceroyl phosphate <=> 3-Phospho-D-glycerate. ATP + 3-Phospho-D-glycerate <=> ADP + 3-Phospho-D-glyceroyl phosphate (R01512, EC 2.7.2.3). Catalysed by phosphoglycerate kinase: H9L15_09210.
* 2-Phospho-D-glycerate <=> Phosphoenolpyruvate. 2-Phospho-D-glycerate <=> Phosphoenolpyruvate + H2O (R00658, EC 4.2.1.11). Catalysed by enolase 1/2/3: eno (H9L15_10860).
* L-Threonine => 2-Oxobutanoate. L-Threonine <=> 2-Oxobutanoate + Ammonia (R00996, EC 4.3.1.19). Catalysed by threonine dehydratase: H9L15_15280.
* Chorismate => Anthranilate. Chorismate + Ammonia <=> Anthranilate + Pyruvate + H2O (R00985, EC 4.1.3.27). Catalysed by anthranilate synthase component I: H9L15_01105; anthranilate synthase component II: H9L15_01110.
* Chorismate => Anthranilate. Chorismate + L-Glutamine <=> Anthranilate + Pyruvate + L-Glutamate (R00986, EC 4.1.3.27). Catalysed by anthranilate synthase component I: H9L15_01105; anthranilate synthase component II: H9L15_01110.
* N-(5-Phospho-D-ribosyl)anthranilate <=> 1-(2-Carboxyphenylamino)-1-deoxy-D-ribulose 5-phosphate (R03509, EC 5.3.1.24). Catalysed by phosphoribosylanthranilate isomerase: H9L15_01125.
* Indoleglycerol phosphate => L-Tryptophan. L-Serine + Indoleglycerol phosphate <=> L-Tryptophan + D-Glyceraldehyde 3-phosphate + H2O (R02722, EC 4.2.1.20). Catalysed by tryptophan synthase alpha chain: trpA (H9L15_01115).
* O-Phospho-L-homoserine => L-Threonine. O-Phospho-L-homoserine + H2O <=> L-Threonine + Orthophosphate (R01466, EC 4.2.3.1). Catalysed by threonine synthase: thrC (H9L15_01010).
* D-Fructose 6-phosphate <=> D-Fructose 1,6-bisphosphate. ATP + D-Fructose 6-phosphate <=> ADP + D-Fructose 1,6-bisphosphate (R00756, EC 2.7.1.11). Catalysed by ATP-dependent phosphofructokinase / diphosphate-dependent phosphofructokinase: H9L15_03730.
* D-Fructose 1,6-bisphosphate <=> D-Glyceraldehyde 3-phosphate. D-Fructose 1,6-bisphosphate <=> Glycerone phosphate + D-Glyceraldehyde 3-phosphate (R01068, EC 4.1.2.13). Catalysed by fructose-bisphosphate aldolase, class I: H9L15_09220.
* (R)-2-Methylmalate => 2-Methylmaleate. (R)-2-Methylmalate <=> 2-Methylmaleate + H2O (R03896, EC 4.2.1.35). Catalysed by 3-isopropylmalate/(R)-2-methylmalate dehydratase large subunit: leuC (H9L15_01045).
* 2-Methylmaleate => D-erythro-3-Methylmalate. 2-Methylmaleate + H2O <=> D-erythro-3-Methylmalate (R03898, EC 4.2.1.35). Catalysed by 3-isopropylmalate/(R)-2-methylmalate dehydratase large subunit: leuC.
* D-erythro-3-Methylmalate => 2-Oxobutanoate. 2-Oxobutanoate + CO2 + NADH + H+ <=> D-erythro-3-Methylmalate + NAD+ (R00994, EC 1.1.1.85). Catalysed by 3-isopropylmalate dehydrogenase: leuB (H9L15_01040).
* O-Phospho-L-serine => L-Serine. O-Phospho-L-serine + H2O <=> L-Serine + Orthophosphate (R00582, EC 3.1.3.3). Catalysed by phosphoserine phosphatase: serB (H9L15_09970).
* 3-(4-Hydroxyphenyl)pyruvate => L-Tyrosine. L-Tyrosine + 2-Oxoglutarate <=> 3-(4-Hydroxyphenyl)pyruvate + L-Glutamate (R00734, EC 2.6.1.57, 2.6.1.9). Catalysed by histidinol-phosphate aminotransferase: H9L15_01185; aromatic-amino-acid transaminase: H9L15_12840.
* Prephenate => L-Arogenate. Oxaloacetate + L-Arogenate <=> L-Aspartate + Prephenate (R01731, EC 2.6.1.57). Catalysed by aromatic-amino-acid transaminase: H9L15_12840.
* L-Arogenate => L-Phenylalanine. L-Arogenate <=> L-Phenylalanine + H2O + CO2 (R00691, EC 4.2.1.51). Catalysed by prephenate dehydratase: H9L15_00955.
* D-Ribose 5-phosphate => 5-Phospho-alpha-D-ribose 1-diphosphate. ATP + D-Ribose 5-phosphate <=> AMP + 5-Phospho-alpha-D-ribose 1-diphosphate (R01049, EC 2.7.6.1). Catalysed by ribose-phosphate pyrophosphokinase: H9L15_06070.
* 1-(5-Phospho-D-ribosyl)-ATP => Phosphoribosyl-AMP. 1-(5-Phospho-D-ribosyl)-ATP + H2O <=> Phosphoribosyl-AMP + Diphosphate (R04035, EC 3.6.1.31). Catalysed by phosphoribosyl-AMP cyclohydrolase / phosphoribosyl-ATP pyrophosphohydrolase: H9L15_01155.
* Phosphoribosyl-AMP => 5-(5-Phospho-D-ribosylaminoformimino)-1-(5-phosphoribosyl)-imidazole-4-carboxamide. Phosphoribosyl-AMP + H2O <=> 5-(5-Phospho-D-ribosylaminoformimino)-1-(5-phosphoribosyl)-imidazole-4-carboxamide (R04037, EC 3.5.4.19). Catalysed by phosphoribosyl-AMP cyclohydrolase / phosphoribosyl-ATP pyrophosphohydrolase: H9L15_01155.
* 5-(5-Phospho-D-ribosylaminoformimino)-1-(5-phosphoribosyl)-imidazole-4-carboxamide <=> N-(5'-Phospho-D-1'-ribulosylformimino)-5-amino-1-(5''-phospho-D-ribosyl)-4-imidazolecarboxamide (R04640, EC 5.3.1.16). Catalysed by phosphoribosylformimino-5-aminoimidazole carboxamide ribotide isomerase: H9L15_01165.
* N-(5'-Phospho-D-1'-ribulosylformimino)-5-amino-1-(5''-phospho-D-ribosyl)-4-imidazolecarboxamide => D-erythro-1-(Imidazol-4-yl)glycerol 3-phosphate. N-(5'-Phospho-D-1'-ribulosylformimino)-5-amino-1-(5''-phospho-D-ribosyl)-4-imidazolecarboxamide + L-Glutamine <=> D-erythro-1-(Imidazol-4-yl)glycerol 3-phosphate + 1-(5'-Phosphoribosyl)-5-amino-4-imidazolecarboxamide + L-Glutamate (R04558, EC 4.3.2.10). Catalysed by imidazole glycerol-phosphate synthase subunit HisH: hisH (H9L15_01170).
* 3-(Imidazol-4-yl)-2-oxopropyl phosphate => L-Histidinol phosphate. L-Histidinol phosphate + 2-Oxoglutarate <=> 3-(Imidazol-4-yl)-2-oxopropyl phosphate + L-Glutamate (R03243, EC 2.6.1.9). Catalysed by histidinol-phosphate aminotransferase: H9L15_01185.
* 3-Methyl-2-oxobutanoic acid => alpha-Isopropylmalate. alpha-Isopropylmalate + CoA <=> Acetyl-CoA + 3-Methyl-2-oxobutanoic acid + H2O (R01213, EC 2.3.3.13). Catalysed by 2-isopropylmalate synthase: H9L15_01035.
* alpha-Isopropylmalate => (2R,3S)-3-Isopropylmalate. (2R,3S)-3-Isopropylmalate <=> alpha-Isopropylmalate (R10170, EC 4.2.1.33). Catalysed by 3-isopropylmalate/(R)-2-methylmalate dehydratase large subunit: leuC.
* (2R,3S)-3-Isopropylmalate => 4-Methyl-2-oxopentanoate. (2R,3S)-3-Isopropylmalate + NAD+ <=> 4-Methyl-2-oxopentanoate + CO2 + NADH + H+ (R10052, EC 1.1.1.85). Catalysed by 3-isopropylmalate dehydrogenase: leuB.
* L-Glutamate => L-Glutamine. ATP + L-Glutamate + Ammonia <=> ADP + Orthophosphate + L-Glutamine (R00253, EC 6.3.1.2). Catalysed by glutamine synthetase: glnA (H9L15_12420).
* Glycine <=> L-Serine. 5,10-Methylenetetrahydrofolate + Glycine + H2O <=> Tetrahydrofolate + L-Serine (R00945, EC 2.1.2.1). Catalysed by glycine hydroxymethyltransferase: H9L15_08915.
* L-Serine => Pyruvate. L-Serine <=> Pyruvate + Ammonia (R00220, EC 4.3.1.19). Catalysed by threonine dehydratase: H9L15_15280.
* O-Phospho-L-serine => L-Cysteine. O-Phospho-L-serine + Hydrogen sulfide <=> L-Cysteine + Orthophosphate (R07274, EC 2.5.1.47). Catalysed by cysteine synthase: cysK.
* L-Phenylalanine => L-Tyrosine. Tetrahydrobiopterin + L-Phenylalanine + Oxygen <=> Dihydrobiopterin + L-Tyrosine + H2O (R01795, EC 1.14.16.1). Catalysed by phenylalanine-4-hydroxylase: H9L15_05450.
* L-Leucine <=> 4-Methyl-2-oxopentanoate. L-Leucine + 2-Oxoglutarate <=> 4-Methyl-2-oxopentanoate + L-Glutamate (R01090, EC 2.6.1.42). Catalysed by branched-chain amino acid aminotransferase: H9L15_12175.

The pathway described above: Biosynthesis of amino acids - Sphingomonas daechungensis
KEGG pathway sdh01230
Class: Pathway map

This map presents a modular architecture of the biosynthesis pathways of twenty amino acids, which may be viewed as consisting of the core part and its extensions. The core part is the KEGG module for conversion of three-carbon compounds from glyceraldehyde-3P to pyruvate, together with the pathways around serine and glycine. This KEGG module is the most conserved one in the KEGG MODULE database and is found in almost all the completely sequenced genomes. The extensions are the pathways containing the reaction modules RM001, RM033, RM032, and RM002 for biosynthesis of branched-chain amino acids (left) and basic amino acids (bottom), and the pathways for biosynthesis of histidine and aromatic amino acids (top right). It is interesting to note that the so-called essential amino acids that cannot be synthesized in human and other organisms generally appear in these extensions. Furthermore, the bottom extension of basic amino acids appears to be most divergent containing multiple pathways for lysine biosynthesis and multiple gene sets for arginine biosynthesis.

## Modules complete in this genome
* Cysteine biosynthesis, serine => cysteine (M00021)
* Ornithine biosynthesis, glutamate => ornithine (M00028)
* PRPP biosynthesis, ribose-5P => PRPP (M00005)
